One carbon pool by folate - Bacillus sp. PGP15
KEGG pathway bapp00670
Organism: Bacillus sp. PGP15 (Prokaryotes > Bacteria > Bacilli > Bacillus)
Derived from the reference map by orthology, which does not show that the pathway is active here.
Only part of this genome's gene assignments is listed here.
Class: Metabolism > Metabolism of cofactors and vitamins

Reactions
  5,10-Methylenetetrahydrofolate <=> 5,10-Methenyltetrahydrofolate. 5,10-Methylenetetrahydrofolate + NADP+ <=> 5,10-Methenyltetrahydrofolate + NADPH (R01220, EC 1.5.1.5). Catalysed by methylenetetrahydrofolate dehydrogenase (NADP+) / methenyltetrahydrofolate cyclohydrolase: folD (MU858_20990).
  5,10-Methenyltetrahydrofolate <=> 10-Formyltetrahydrofolate. 5,10-Methenyltetrahydrofolate + H2O <=> 10-Formyltetrahydrofolate + H+ (R01655, EC 3.5.4.9). Catalysed by methylenetetrahydrofolate dehydrogenase (NADP+) / methenyltetrahydrofolate cyclohydrolase: folD.
  L-Methionine => S-Adenosyl-L-methionine. Orthophosphate + Diphosphate + S-Adenosyl-L-methionine <=> ATP + L-Methionine + H2O (R00177, EC 2.5.1.6). Catalysed by S-adenosylmethionine synthetase: metK (MU858_24275).
  Tetrahydrofolate <=> 5,10-Methylenetetrahydrofolate. [Protein]-S8-aminomethyldihydrolipoyllysine + Tetrahydrofolate <=> Dihydrolipoylprotein + 5,10-Methylenetetrahydrofolate + Ammonia (R04125, EC 2.1.2.10). Catalysed by glycine cleavage system T protein (aminomethyltransferase): gcvT (MU858_21225).
  Dihydrofolate <=> Tetrahydrofolate. Tetrahydrofolate + NAD+ <=> Dihydrofolate + NADH + H+ (R00936, EC 1.5.1.3). Catalysed by dihydrofolate reductase: dfrA (MU858_11115).
  Dihydrofolate <=> Tetrahydrofolate. Tetrahydrofolate + NADP+ <=> Dihydrofolate + NADPH + H+ (R00939, EC 1.5.1.3). Catalysed by dihydrofolate reductase: dfrA.
  5,10-Methenyltetrahydrofolate => Folinic acid. Folinic acid <=> 5,10-Methenyltetrahydrofolate + H2O (R02300, EC 2.1.2.10). Catalysed by glycine cleavage system T protein (aminomethyltransferase): gcvT.
  10-Formyltetrahydrofolate <=> Tetrahydrofolate. 10-Formyltetrahydrofolate + 1-(5'-Phosphoribosyl)-5-amino-4-imidazolecarboxamide <=> Tetrahydrofolate + 1-(5'-Phosphoribosyl)-5-formamido-4-imidazolecarboxamide (R04560, EC 2.1.2.3). Catalysed by phosphoribosylaminoimidazolecarboxamide formyltransferase / IMP cyclohydrolase: purH (MU858_01725).
  L-Homocysteine => L-Methionine. S-Methyl-L-methionine + L-Homocysteine <=> 2 L-Methionine (R11063, EC 2.1.1.10). Catalysed by homocysteine S-methyltransferase: mmuM (MU858_28560).
  Folate => Tetrahydrofolate. Tetrahydrofolate + 2 NAD+ <=> Folate + 2 NADH + 2 H+ (R00937, EC 1.5.1.3). Catalysed by dihydrofolate reductase: dfrA.
  Folate => Tetrahydrofolate. Tetrahydrofolate + 2 NADP+ <=> Folate + 2 NADPH + 2 H+ (R00940, EC 1.5.1.3). Catalysed by dihydrofolate reductase: dfrA.
  Folate <=> Dihydrofolate. Dihydrofolate + NAD+ <=> Folate + NADH + H+ (R02235, EC 1.5.1.3). Catalysed by dihydrofolate reductase: dfrA.
  Folate <=> Dihydrofolate. Dihydrofolate + NADP+ <=> Folate + NADPH + H+ (R02236, EC 1.5.1.3). Catalysed by dihydrofolate reductase: dfrA.

Other genes on the map
  lpdA (MU858_13385): dihydrolipoyl dehydrogenase [K00382; EC 1.8.1.4]
  lpdA (MU858_19905): dihydrolipoyl dehydrogenase [K00382; EC 1.8.1.4]
  lpdA (MU858_20900): dihydrolipoyl dehydrogenase [K00382; EC 1.8.1.4]
